1911679.3 (emmamglass/ProbioticsAndWomensHealth): Tyrosine metabolism
Organism: Veillonella infantium
3 reactions and 2 genes.
The model file names no subsystems; reactions are grouped by the subsystem or pathway that their identifiers have in BiGG, VMH, KEGG or MetaCyc, so a group may be only a fragment of its pathway.
The model names genes by KEGG entries, such as aul:DCC27_007185. These are probably homologs, not this organism's own genes.

1. 3-Fumarylpyruvate Fumarylhydrolase, EC 3.7.1.-, 3.7.1.20, 3.7.1.5
   3-Fumarylpyruvate + H2O -> Pyruvate + H+ + Fumarate  (cytosol)
   Genes: aul:DCC27_007185

2. 3,4-Dihydroxyphenylglycolaldehyde Reductase, EC 1.1.1.1
   3,4-Dihydroxymandelaldehyde + NADH + H+ <-> 3,4-Dihydroxyphenylethyleneglycol + NAD  (cytosol)
   Genes: toc:Toce_0214

3. 4-Hydroxyphenylpyruvate:oxygen oxidoreductase (decarboxylating), EC 1.2.3.13
   2 p-hydroxyphenylpyruvate + O2 -> 2 4-Hydroxyphenylacetate + 2 CO2  (cytosol)

Genes: aul:DCC27_007185, toc:Toce_0214